31800 (SBRG/Pseudomonas_putida_GEMs): Cofactor and Prosthetic Group Biosynthesis, Queuosine biosynthesis
Organism: an organism or community that the file does not name
9 reactions and 3 genes.
The model file names no subsystems; reactions are grouped by the subsystem or pathway that their identifiers have in BiGG, VMH, KEGG or MetaCyc, so a group may be only a fragment of its pathway.

1. tRNA guanosine34 transglycosylase trnahis (TGTASE1), EC 2.4.2.29
   7-aminomethyl-7-deazaguanine + TRNA(His) → Guanine + L Histidyl tRNA His preQ1 modified  (cytosol)
   Genes: PP_0833

2. S adenosylmethioninetRNA ribosyltransferase isomerase trnahis (QUEA1)
   S-Adenosyl-L-methionine + L Histidyl tRNA His preQ1 modified → Adenine + 2 H+ + L-Methionine + L Histidyl tRNA His epoxyqueuosine34  (cytosol)
   Genes: PP_0832

3. epoxyqueuosine reductase trnahis (QOR1)
   H+ + Nicotinamide adenine dinucleotide - reduced + L Histidyl tRNA His epoxyqueuosine34 → H2O + Nicotinamide adenine dinucleotide + L Histidyl tRNA His queuosine34  (cytosol)
   Genes: PP_4900

4. tRNA guanosine34 transglycosylase trnatyr (TGTASE2), EC 2.4.2.29
   7-aminomethyl-7-deazaguanine + TRNA(Tyr) → Guanine + TRNA Tyr preQ1 modified  (cytosol)
   Genes: PP_0833

5. S adenosylmethioninetRNA ribosyltransferase isomerase trnatyr (QUEA2)
   S-Adenosyl-L-methionine + TRNA Tyr preQ1 modified → Adenine + 2 H+ + L-Methionine + Trnatyr epoxyqueuosine34  (cytosol)
   Genes: PP_0832

6. epoxyqueuosine reductase trnatyr (QOR2)
   H+ + Nicotinamide adenine dinucleotide - reduced + Trnatyr epoxyqueuosine34 → H2O + Nicotinamide adenine dinucleotide + TRNA tyr queuosine34  (cytosol)
   Genes: PP_4900
   MetaNetX MNXR97034

7. tRNA guanosine34 transglycosylase trnaasp (TGTASE3), EC 2.4.2.29
   7-aminomethyl-7-deazaguanine + TRNA(Asp) → Guanine + TRNA Asp preQ1 modified  (cytosol)
   Genes: PP_0833

8. S adenosylmethioninetRNA ribosyltransferase isomerase trnaasp (QUEA3)
   S-Adenosyl-L-methionine + TRNA Asp preQ1 modified → Adenine + 2 H+ + L-Methionine + Trnaasp epoxyqueuosine34  (cytosol)
   Genes: PP_0832

9. epoxyqueuosine reductase trnaasp (QOR3)
   H+ + Nicotinamide adenine dinucleotide - reduced + Trnaasp epoxyqueuosine34 → H2O + Nicotinamide adenine dinucleotide + TRNA asp queuosine34  (cytosol)
   Genes: PP_4900
   MetaNetX MNXR97061

Genes: PP_4900, PP_0832, PP_0833